Phenylalanine, tyrosine and tryptophan biosynthesis - Xanthomonas sp. SI
KEGG pathway xai00400
Organism: Xanthomonas sp. SI (Prokaryotes > Bacteria > other Gammaproteobacteria > Xanthomonas)
Projected from a reference pathway through KEGG orthologs, so not all of it need apply to this organism.
Only part of this genome's gene assignments is listed here.
Class: Metabolism > Amino acid metabolism

## Shikimate pathway, phosphoenolpyruvate + erythrose-4P => chorismate (module M00022, complete in this genome)
1) Phosphoenolpyruvate + D-Erythrose 4-phosphate => 2-Dehydro-3-deoxy-D-arabino-heptonate 7-phosphate. Phosphoenolpyruvate + D-Erythrose 4-phosphate + H2O <=> 2-Dehydro-3-deoxy-D-arabino-heptonate 7-phosphate + Orthophosphate (R01826, EC 2.5.1.54). Catalysed by 3-deoxy-7-phosphoheptulonate synthase: HEP75_03251, HEP75_03817.
2) 2-Dehydro-3-deoxy-D-arabino-heptonate 7-phosphate => 3-Dehydroquinate. 2-Dehydro-3-deoxy-D-arabino-heptonate 7-phosphate <=> 3-Dehydroquinate + Orthophosphate (R03083, EC 4.2.3.4). Catalysed by 3-dehydroquinate synthase: HEP75_01282.
3) 3-Dehydroquinate <=> 3-Dehydroshikimate. 3-Dehydroquinate <=> 3-Dehydroshikimate + H2O (R03084, EC 4.2.1.10). Catalysed by 3-dehydroquinate dehydratase I: HEP75_03747; 3-dehydroquinate dehydratase II: HEP75_03832.
4) 3-Dehydroshikimate <=> Shikimate. Shikimate + NADP+ <=> 3-Dehydroshikimate + NADPH + H+ (R02413, EC 1.1.1.25). Catalysed by shikimate dehydrogenase: HEP75_00377.
5) Shikimate => Shikimate 3-phosphate. ATP + Shikimate <=> ADP + Shikimate 3-phosphate (R02412, EC 2.7.1.71). Catalysed by shikimate kinase: aroK (HEP75_01283).
6) Shikimate 3-phosphate <=> 5-O-(1-Carboxyvinyl)-3-phosphoshikimate. Phosphoenolpyruvate + Shikimate 3-phosphate <=> Orthophosphate + 5-O-(1-Carboxyvinyl)-3-phosphoshikimate (R03460, EC 2.5.1.19). Catalysed by 3-phosphoshikimate 1-carboxyvinyltransferase: HEP75_02548.
7) 5-O-(1-Carboxyvinyl)-3-phosphoshikimate => Chorismate. 5-O-(1-Carboxyvinyl)-3-phosphoshikimate <=> Chorismate + Orthophosphate (R01714, EC 4.2.3.5). Catalysed by chorismate synthase: HEP75_02720.

## Tryptophan biosynthesis, chorismate => tryptophan (module M00023, complete in this genome)
1) Chorismate => Anthranilate. Chorismate + Ammonia <=> Anthranilate + Pyruvate + H2O (R00985, EC 4.1.3.27). Catalysed by anthranilate synthase component I: HEP75_03895; anthranilate synthase component II: HEP75_03892. Alternatively: Chorismate + L-Glutamine <=> Anthranilate + Pyruvate + L-Glutamate (R00986, EC 4.1.3.27). Catalysed by anthranilate synthase component I: HEP75_03895; anthranilate synthase component II: HEP75_03892.
2) Anthranilate <=> N-(5-Phospho-D-ribosyl)anthranilate. N-(5-Phospho-D-ribosyl)anthranilate + Diphosphate <=> Anthranilate + 5-Phospho-alpha-D-ribose 1-diphosphate (R01073, EC 2.4.2.18). Catalysed by anthranilate phosphoribosyltransferase: HEP75_03890.
3) N-(5-Phospho-D-ribosyl)anthranilate <=> 1-(2-Carboxyphenylamino)-1-deoxy-D-ribulose 5-phosphate (R03509, EC 5.3.1.24). Catalysed by phosphoribosylanthranilate isomerase: HEP75_02715.
4) 1-(2-Carboxyphenylamino)-1-deoxy-D-ribulose 5-phosphate <=> Indoleglycerol phosphate. 1-(2-Carboxyphenylamino)-1-deoxy-D-ribulose 5-phosphate <=> Indoleglycerol phosphate + CO2 + H2O (R03508, EC 4.1.1.48). Catalysed by indole-3-glycerol phosphate synthase: trpC (HEP75_03888).
5) Indoleglycerol phosphate <=> L-Tryptophan. L-Serine + Indoleglycerol phosphate <=> L-Tryptophan + D-Glyceraldehyde 3-phosphate + H2O (R02722, EC 4.2.1.20). Catalysed by tryptophan synthase alpha chain: HEP75_02707; tryptophan synthase beta chain: trpB (HEP75_02708).

## Phenylalanine biosynthesis, chorismate => phenylpyruvate => phenylalanine (module M00024, complete in this genome)
1) Chorismate <=> Prephenate (R01715, EC 5.4.99.5). Catalysed by chorismate mutase: HEP75_03670; chorismate mutase / prephenate dehydratase: pheA (HEP75_02549).
2) Prephenate => Phenylpyruvate. Prephenate <=> Phenylpyruvate + H2O + CO2 (R01373, EC 4.2.1.51, 4.2.1.91). Catalysed by cyclohexadienyl dehydratase: pheC (HEP75_03761); chorismate mutase / prephenate dehydratase: pheA.
3) Phenylpyruvate <=> L-Phenylalanine. L-Phenylalanine + 2-Oxoglutarate <=> Phenylpyruvate + L-Glutamate (R00694, EC 2.6.1.57, 2.6.1.9). Catalysed by histidinol-phosphate aminotransferase: HEP75_00891, HEP75_02203, HEP75_02580; aromatic-amino-acid transaminase: HEP75_00026.

## Tyrosine biosynthesis, chorismate => HPP => tyrosine (module M00025, complete in this genome)
1) Chorismate <=> Prephenate. Reaction R01715 (HEP75_03670, pheA), as in step 1 of module M00024.
2) Prephenate <=> 3-(4-Hydroxyphenyl)pyruvate. Prephenate + NAD+ <=> 3-(4-Hydroxyphenyl)pyruvate + CO2 + NADH + H+ (R01728, EC 1.3.1.12). Catalysed by prephenate dehydrogenase: HEP75_02653.
3) 3-(4-Hydroxyphenyl)pyruvate <=> L-Tyrosine. L-Tyrosine + 2-Oxoglutarate <=> 3-(4-Hydroxyphenyl)pyruvate + L-Glutamate (R00734, EC 2.6.1.57, 2.6.1.9). Catalysed by histidinol-phosphate aminotransferase: HEP75_00891, HEP75_02203, HEP75_02580; aromatic-amino-acid transaminase: HEP75_00026.

## Further reactions
  Prephenate => L-Arogenate. Oxaloacetate + L-Arogenate <=> L-Aspartate + Prephenate (R01731, EC 2.6.1.57). Catalysed by aromatic-amino-acid transaminase: HEP75_00026.
  L-Arogenate => L-Phenylalanine. L-Arogenate <=> L-Phenylalanine + H2O + CO2 (R00691, EC 4.2.1.51, 4.2.1.91). Catalysed by cyclohexadienyl dehydratase: pheC; chorismate mutase / prephenate dehydratase: pheA.
  Chorismate => 3-Hydroxybenzoate. Chorismate <=> 3-Hydroxybenzoate + Pyruvate (R10597, EC 4.1.3.45). Catalysed by chorismate lyase / 3-hydroxybenzoate synthase: HEP75_04159.
  Indoleglycerol phosphate <=> Indole. Indoleglycerol phosphate <=> Indole + D-Glyceraldehyde 3-phosphate (R02340, EC 4.2.1.20). Catalysed by tryptophan synthase alpha chain: HEP75_02707; tryptophan synthase beta chain: trpB.
  Indole => L-Tryptophan. L-Serine + Indole <=> L-Tryptophan + H2O (R00674, EC 4.2.1.20). Catalysed by tryptophan synthase alpha chain: HEP75_02707; tryptophan synthase beta chain: trpB.
  L-Phenylalanine => L-Tyrosine. Tetrahydrobiopterin + L-Phenylalanine + Oxygen <=> Dihydrobiopterin + L-Tyrosine + H2O (R01795, EC 1.14.16.1). Catalysed by phenylalanine-4-hydroxylase: HEP75_00096.

## Modules complete in this genome
  Shikimate pathway, phosphoenolpyruvate + erythrose-4P => chorismate (M00022)
  Tryptophan biosynthesis, chorismate => tryptophan (M00023)
  Phenylalanine biosynthesis, chorismate => phenylpyruvate => phenylalanine (M00024)
  Tyrosine biosynthesis, chorismate => HPP => tyrosine (M00025)
